ModelinRefCondition_gtp_c (bgoli/cbmpy-dev): Valine, leucine, and isoleucine metabolism
Organism: an organism or community that the file does not name
14 reactions.
The model file names no subsystems; reactions are grouped by the subsystem or pathway that their identifiers have in BiGG, VMH, KEGG or MetaCyc, so a group may be only a fragment of its pathway.

- NAD+ + 3-Carboxy-2-hydroxy-4-methylpentanoate -> H+ + NADH + 3-Carboxy-4-methyl-2-oxopentanoate in the cytosol. 3-isopropylmalate dehydrogenase reversible (EC 1.1.1.85), no gene assigned.
- H+ + 3-Carboxy-4-methyl-2-oxopentanoate -> CO2 + 4-Methyl-2-oxopentanoate in the cytosol. 2-Oxo-4-methyl-3-carboxypentanoate decarboxylation (EC 1.1.1.85), no gene assigned.
- L-Glutamate + 4-Methyl-2-oxopentanoate -> 2-Oxoglutarate + L-Leucine in the cytosol. leucine transaminase (irreversible) (EC 2.6.1.42, 2.6.1.6, 2.6.1.67), no gene assigned.
- 2-Oxoglutarate + L-Valine <-> L-Glutamate + 3-Methyl-2-oxobutanoate in the cytosol. valine transaminase (EC 2.6.1.42, 2.6.1.6), no gene assigned.
- H2O + Acetyl-CoA + 3-Methyl-2-oxobutanoate -> H+ + CoA + 3-Carboxy-3-hydroxy-4-methylpentanoate in the cytosol. 2-isopropylmalate synthase (EC 2.3.3.13), no gene assigned.
- H2O + 2-Isopropylmaleate <-> 3-Carboxy-3-hydroxy-4-methylpentanoate in the cytosol. 2-isopropylmalate hydratase (EC 4.2.1.33), no gene assigned.
- 2-Oxoglutarate + L-Leucine <-> L-Glutamate + 4-Methyl-2-oxopentanoate in the cytosol. leucine transaminase (EC 2.6.1.42, 2.6.1.6, 2.6.1.67), no gene assigned.
- 2-Oxoglutarate + L-Isoleucine <-> L-Glutamate + (S)-3-Methyl-2-oxopentanoate in the cytosol. isoleucine transaminase (EC 2.6.1.42), no gene assigned.
- (R)-2,3-Dihydroxy-3-methylpentanoate -> H2O + (S)-3-Methyl-2-oxopentanoate in the cytosol. Dihydroxy-acid dehydratase (2,3-dihydroxy-3-methylpentanoate) (EC 4.2.1.9), no gene assigned.
- H+ + 2 Pyruvate -> CO2 + (S)-2-Acetolactate in the cytosol. acetolactate synthase (EC 2.2.1.6), no gene assigned.
- L-Threonine -> Ammonium + 2-Oxobutanoate in the cytosol. L-threonine deaminase (EC 4.3.1.19), no gene assigned.
- H+ + Pyruvate + 2-Oxobutanoate -> CO2 + (S)-2-Aceto-2-hydroxybutanoate in the cytosol. 2-aceto-2-hydroxybutanoate synthase (EC 2.2.1.6), no gene assigned.
- 3-Carboxy-2-hydroxy-4-methylpentanoate <-> H2O + 2-Isopropylmaleate in the cytosol. 3-isopropylmalate dehydratase (EC 4.2.1.33), no gene assigned.
- (R)-2,3-Dihydroxy-3-methylbutanoate -> H2O + 3-Methyl-2-oxobutanoate in the cytosol. dihydroxy-acid dehydratase (2,3-dihydroxy-3-methylbutanoate) (EC 4.2.1.9), no gene assigned.